# Porphyrin metabolism - Mycobacterium tuberculosis variant bovis BCG Tokyo 172
KEGG pathway mbt00860
Organism: Mycobacterium tuberculosis variant bovis BCG Tokyo 172 (Prokaryotes > Bacteria > Actinomycetota > Mycobacterium)
Genes are placed on KEGG's reference pathway by orthology. The organism may not use every step.
Class: Metabolism > Metabolism of cofactors and vitamins

[Cobalamin biosynthesis, cobyrinate a,c-diamide => cobalamin (module M00122, complete in this genome)]
(1) Cob(II)yrinate a,c diamide => Adenosyl cobyrinate a,c diamide. 2 ATP + 2 Cob(II)yrinate a,c diamide + [Reduced NADPH---hemoprotein reductase] <=> 2 Triphosphate + 2 Adenosyl cobyrinate a,c diamide + [Oxidized NADPH---hemoprotein reductase] (R12184, EC 2.5.1.17). Catalysed by cob(I)alamin adenosyltransferase: JTY_1349; cob(I)alamin adenosyltransferase: cobO (JTY_2864).
(2) Adenosyl cobyrinate a,c diamide => Adenosyl cobyrinate hexaamide. Adenosyl cobyrinate a,c diamide + 4 L-Glutamine + 4 ATP + 4 H2O <=> Adenosyl cobyrinate hexaamide + 4 L-Glutamate + 4 Orthophosphate + 4 ADP (R05225, EC 6.3.5.10). Catalysed by adenosylcobyric acid synthase: cobQ1 (JTY_0262).
(3) Adenosyl cobyrinate hexaamide => Adenosyl cobinamide. ATP + Adenosyl cobyrinate hexaamide + (R)-1-Aminopropan-2-ol <=> ADP + Orthophosphate + Adenosyl cobinamide (R07302, EC 6.3.1.10). Catalysed by adenosylcobinamide-phosphate synthase: cobD (JTY_2247).
(4) Adenosyl cobinamide => Adenosyl cobinamide phosphate. Adenosyl cobinamide + ATP <=> Adenosyl cobinamide phosphate + ADP (R05221, EC 2.7.1.156). Catalysed by adenosylcobinamide kinase / adenosylcobinamide-phosphate guanylyltransferase: cobU (JTY_0261). Alternatively: Adenosyl cobinamide + GTP <=> Adenosyl cobinamide phosphate + GDP (R06558, EC 2.7.1.156). Catalysed by adenosylcobinamide kinase / adenosylcobinamide-phosphate guanylyltransferase: cobU.
* Alternative to steps 3-4: Adenosyl cobyrinate hexaamide => Adenosyl cobinamide phosphate. Adenosyl cobyrinate hexaamide + D-1-Aminopropan-2-ol O-phosphate + ATP <=> Adenosyl cobinamide phosphate + ADP + Orthophosphate (R06529, EC 6.3.1.10). Catalysed by adenosylcobinamide-phosphate synthase: cobD.
(5) Adenosyl cobinamide phosphate => Adenosine-GDP-cobinamide. Adenosyl cobinamide phosphate + GTP <=> Adenosine-GDP-cobinamide + Diphosphate (R05222, EC 2.7.7.62). Catalysed by adenosylcobinamide kinase / adenosylcobinamide-phosphate guanylyltransferase: cobU.
(6) New starting compound: Dimethylbenzimidazole => N1-(5-Phospho-alpha-D-ribosyl)-5,6-dimethylbenzimidazole. Nicotinate D-ribonucleotide + Dimethylbenzimidazole <=> Nicotinate + N1-(5-Phospho-alpha-D-ribosyl)-5,6-dimethylbenzimidazole + H+ (R04148, EC 2.4.2.21). Catalysed by nicotinate-nucleotide--dimethylbenzimidazole phosphoribosyltransferase: cobT (JTY_2217).
(7) N1-(5-Phospho-alpha-D-ribosyl)-5,6-dimethylbenzimidazole => alpha-Ribazole. N1-(5-Phospho-alpha-D-ribosyl)-5,6-dimethylbenzimidazole + H2O <=> alpha-Ribazole + Orthophosphate (R04594, EC 3.1.3.73). Catalysed by ribonuclease H / adenosylcobalamin/alpha-ribazole phosphatase: JTY_2240.
(8) Adenosine-GDP-cobinamide + alpha-Ribazole => Cobamide coenzyme. Cobamide coenzyme + GMP <=> Adenosine-GDP-cobinamide + alpha-Ribazole (R05223, EC 2.7.8.26). Catalysed by adenosylcobinamide-GDP ribazoletransferase: cobS (JTY_2218).

[Heme biosynthesis, bacteria, glutamyl-tRNA => coproporphyrin III => heme (module M00926, complete in this genome)]
(1) L-Glutamyl-tRNA(Glu) => (S)-4-Amino-5-oxopentanoate. L-Glutamyl-tRNA(Glu) + NADPH + H+ <=> (S)-4-Amino-5-oxopentanoate + tRNA(Glu) + NADP+ (R04109, EC 1.2.1.70). Catalysed by glutamyl-tRNA reductase: hemA (JTY_0522).
(2) (S)-4-Amino-5-oxopentanoate => 5-Aminolevulinate. 5-Aminolevulinate <=> (S)-4-Amino-5-oxopentanoate (R02272, EC 5.4.3.8). Catalysed by glutamate-1-semialdehyde 2,1-aminomutase: hemL (JTY_0537).
(3) 5-Aminolevulinate => Porphobilinogen. 2 5-Aminolevulinate <=> Porphobilinogen + 2 H2O (R00036, EC 4.2.1.24). Catalysed by porphobilinogen synthase: hemB (JTY_0525).
(4) Porphobilinogen => Hydroxymethylbilane. 4 Porphobilinogen + H2O <=> Hydroxymethylbilane + 4 Ammonia (R00084, EC 2.5.1.61). Catalysed by hydroxymethylbilane synthase: hemC (JTY_0523).
(5) Hydroxymethylbilane => Uroporphyrinogen III. Hydroxymethylbilane <=> Uroporphyrinogen III + H2O (R03165, EC 4.2.1.75). Catalysed by uroporphyrinogen-III synthase: JTY_0267; uroporphyrinogen III methyltransferase / synthase: hemD (JTY_0524).
(6) Uroporphyrinogen III => Coproporphyrinogen III. Uroporphyrinogen III <=> Coproporphyrinogen III + 4 CO2 (R03197, EC 4.1.1.37). Catalysed by uroporphyrinogen decarboxylase: hemE (JTY_2685).
(7) Coproporphyrinogen III => Coproporphyrin III. Coproporphyrinogen III + 3 Oxygen <=> Coproporphyrin III + 3 Hydrogen peroxide (R04178, EC 1.3.3.15). Catalysed by protoporphyrinogen/coproporphyrinogen III oxidase: hemY (JTY_2684).
(8) Coproporphyrin III => Fe-coproporphyrin III. Fe-coproporphyrin III + 2 H+ <=> Coproporphyrin III + Fe2+ (R11329, EC 4.99.1.9). Catalysed by protoporphyrin/coproporphyrin ferrochelatase: hemZ (JTY_1522).
(9) Fe-coproporphyrin III => Heme. Fe-coproporphyrin III + 2 Hydrogen peroxide <=> Heme + 2 CO2 + 4 H2O (R11522, EC 1.3.98.5). Catalysed by hydrogen peroxide-dependent heme synthase: JTY_2683.

[Siroheme biosynthesis, glutamyl-tRNA => siroheme (module M00846, complete in this genome)]
(1) L-Glutamyl-tRNA(Glu) => (S)-4-Amino-5-oxopentanoate. Reaction R04109 (hemA), as in step 1 of module M00926.
(2) (S)-4-Amino-5-oxopentanoate => 5-Aminolevulinate. Reaction R02272 (hemL), as in step 2 of module M00926.
(3) 5-Aminolevulinate => Porphobilinogen. Reaction R00036 (hemB), as in step 3 of module M00926.
(4) Porphobilinogen => Hydroxymethylbilane. Reaction R00084 (hemC), as in step 4 of module M00926.
(5) Hydroxymethylbilane => Uroporphyrinogen III. Reaction R03165 (JTY_0267, hemD), as in step 5 of module M00926.
(6) Uroporphyrinogen III => Precorrin 2. 2 S-Adenosyl-L-methionine + Uroporphyrinogen III <=> 2 S-Adenosyl-L-homocysteine + Precorrin 2 (R03194, EC 2.1.1.107). Catalysed by uroporphyrin-III C-methyltransferase / precorrin-2 dehydrogenase / sirohydrochlorin ferrochelatase: cysG (JTY_2862); uroporphyrinogen III methyltransferase / synthase: hemD.
(7) Precorrin 2 => Sirohydrochlorin. Precorrin 2 + NAD+ <=> Sirohydrochlorin + NADH + H+ (R03947, EC 1.3.1.76). Catalysed by uroporphyrin-III C-methyltransferase / precorrin-2 dehydrogenase / sirohydrochlorin ferrochelatase: cysG.
(8) Sirohydrochlorin => Siroheme. Siroheme + 2 H+ <=> Fe2+ + Sirohydrochlorin (R02864, EC 4.99.1.4). Catalysed by uroporphyrin-III C-methyltransferase / precorrin-2 dehydrogenase / sirohydrochlorin ferrochelatase: cysG.

[Cobalamin biosynthesis, aerobic, uroporphyrinogen III => precorrin 2 => cobyrinate a,c-diamide (module M00925, partly present)]
(1) Uroporphyrinogen III => Precorrin 2. Reaction R03194 (cysG, hemD), as in step 6 of module M00846.
(2) Precorrin 2 => Precorrin 3A. S-Adenosyl-L-methionine + Precorrin 2 <=> S-Adenosyl-L-homocysteine + Precorrin 3A + H+ (R03948, EC 2.1.1.130). Catalysed by precorrin-2 C20-methyltransferase / precorrin-3B C17-methyltransferase: cobI (JTY_2079).
(3) Precorrin 3A => Precorrin 3B. Precorrin 3A + Oxygen + NADH + H+ <=> Precorrin 3B + NAD+ + H2O (R05217, EC 1.14.13.83). Catalysed by precorrin-3B synthase: cobG (JTY_2077).
(4) Precorrin 3B => Precorrin 4. S-Adenosyl-L-methionine + Precorrin 3B <=> S-Adenosyl-L-homocysteine + Precorrin 4 (R05180, EC 2.1.1.131). Catalysed by precorrin-2 C20-methyltransferase / precorrin-3B C17-methyltransferase: cobI.
(5) Precorrin 4 => Precorrin 5. S-Adenosyl-L-methionine + Precorrin 4 <=> S-Adenosyl-L-homocysteine + Precorrin 5 (R05181, EC 2.1.1.133). Catalysed by precorrin-4/cobalt-precorrin-4 C11-methyltransferase: cobM (JTY_2084).
(6) Precorrin 5 => Precorrin 6X. Reaction R05219. No gene is listed for this step.
(7) Precorrin 6X => Precorrin 6Y. Precorrin 6Y + NADP+ <=> Precorrin 6X + NADPH + H+ (R05150, EC 1.3.1.54). Catalysed by precorrin-6A/cobalt-precorrin-6A reductase: cobK (JTY_2083).
(8) Precorrin 6Y => Precorrin 8X. 2 S-Adenosyl-L-methionine + Precorrin 6Y <=> 2 S-Adenosyl-L-homocysteine + Precorrin 8X + CO2 (R05149, EC 2.1.1.132). Catalysed by precorrin-6B C5,15-methyltransferase / cobalt-precorrin-6B C5,C15-methyltransferase: cobLb (JTY_2085).
(9) Precorrin 8X <=> Hydrogenobyrinate (R05177, EC 5.4.99.61). Catalysed by precorrin-8X/cobalt-precorrin-8 methylmutase: cobH (JTY_2078).
(10) Hydrogenobyrinate => Hydrogenobyrinate a,c diamide. Hydrogenobyrinate + 2 L-Glutamine + 2 ATP + 2 H2O <=> Hydrogenobyrinate a,c diamide + 2 Orthophosphate + 2 L-Glutamate + 2 ADP (R05224, EC 6.3.5.9). Catalysed by cobyrinic acid a,c-diamide synthase: cobB (JTY_2863).
(11) Hydrogenobyrinate a,c diamide => Cob(II)yrinate a,c diamide. Hydrogenobyrinate a,c diamide + Cobalt ion + ATP + H2O <=> Cob(II)yrinate a,c diamide + Orthophosphate + ADP + H+ (R05227, EC 6.6.1.2). Catalysed by cobaltochelatase CobN: cobN (JTY_2075).

[Heme biosynthesis, plants and bacteria, glutamate => heme (module M00121, partly present)]
(1) L-Glutamate => L-Glutamyl-tRNA(Glu). tRNA(Glu) + L-Glutamate + ATP <=> L-Glutamyl-tRNA(Glu) + Diphosphate + AMP (R05578, EC 6.1.1.17). Catalysed by glutamyl-tRNA synthetase: gltx (JTY_3008).
(2) L-Glutamyl-tRNA(Glu) => (S)-4-Amino-5-oxopentanoate. Reaction R04109 (hemA), as in step 1 of module M00926.
(3) (S)-4-Amino-5-oxopentanoate => 5-Aminolevulinate. Reaction R02272 (hemL), as in step 2 of module M00926.
(4) 5-Aminolevulinate => Porphobilinogen. Reaction R00036 (hemB), as in step 3 of module M00926.
(5) Porphobilinogen => Hydroxymethylbilane. Reaction R00084 (hemC), as in step 4 of module M00926.
(6) Hydroxymethylbilane => Uroporphyrinogen III. Reaction R03165 (JTY_0267, hemD), as in step 5 of module M00926.
(7) Uroporphyrinogen III => Coproporphyrinogen III. Reaction R03197 (hemE), as in step 6 of module M00926.
(8) Coproporphyrinogen III => Protoporphyrinogen IX. Reaction R03220 or R06895. No gene is listed for this step.
(9) Protoporphyrinogen IX => Protoporphyrin. Protoporphyrinogen IX + 3 Oxygen <=> Protoporphyrin + 3 Hydrogen peroxide (R03222, EC 1.3.3.4). Catalysed by protoporphyrinogen/coproporphyrinogen III oxidase: hemY.
(10) Protoporphyrin => Heme. Protoporphyrin + Fe2+ <=> Heme + 2 H+ (R00310, EC 4.98.1.1). Catalysed by protoporphyrin/coproporphyrin ferrochelatase: hemZ.

[Further reactions]
* Cobalt-sirohydrochlorin => Cobalt-factor III. Cobalt-sirohydrochlorin + S-Adenosyl-L-methionine <=> Cobalt-factor III + S-Adenosyl-L-homocysteine (R05808, EC 2.1.1.151). Catalysed by precorrin-2 C20-methyltransferase / precorrin-3B C17-methyltransferase: cobI.
* Cobalt-precorrin 4 => Cobalt-precorrin 5A. Cobalt-precorrin 4 + S-Adenosyl-L-methionine <=> Cobalt-precorrin 5A + S-Adenosyl-L-homocysteine (R05810, EC 2.1.1.271). Catalysed by precorrin-4/cobalt-precorrin-4 C11-methyltransferase: cobM.
* Cobalt-precorrin 6 => Cobalt-dihydro-precorrin 6. Cobalt-precorrin 6 + NADH + H+ <=> Cobalt-dihydro-precorrin 6 + NAD+ (R05812, EC 1.3.1.106). Catalysed by precorrin-6A/cobalt-precorrin-6A reductase: cobK.
* Cobalt-dihydro-precorrin 6 => Cobalt-precorrin 7. Cobalt-dihydro-precorrin 6 + S-Adenosyl-L-methionine <=> Cobalt-precorrin 7 + S-Adenosyl-L-homocysteine + CO2 (R07774, EC 2.1.1.196). Catalysed by precorrin-6B C5,15-methyltransferase / cobalt-precorrin-6B C5,C15-methyltransferase: cobLb.
* Cobalt-precorrin 7 => Cobalt-precorrin 8. Cobalt-precorrin 7 + S-Adenosyl-L-methionine <=> Cobalt-precorrin 8 + S-Adenosyl-L-homocysteine (R07775, EC 2.1.1.289). Catalysed by precorrin-6B C5,15-methyltransferase / cobalt-precorrin-6B C5,C15-methyltransferase: cobLb.
* Cobalt-precorrin 8 <=> Cobyrinate (R05814, EC 5.4.99.60). Catalysed by precorrin-8X/cobalt-precorrin-8 methylmutase: cobH.
* Cobyrinate => Cob(II)yrinate a,c diamide. Cobyrinate + 2 L-Glutamine + 2 ATP + 2 H2O <=> Cob(II)yrinate a,c diamide + 2 L-Glutamate + 2 ADP + 2 Orthophosphate (R05815, EC 6.3.5.11). Catalysed by cobyrinic acid a,c-diamide synthase: cobB.
* Cob(I)yrinate a,c diamide => Adenosyl cobyrinate a,c diamide. Cob(I)yrinate a,c diamide + ATP <=> Adenosyl cobyrinate a,c diamide + Triphosphate (R05220, EC 2.5.1.17). Catalysed by cob(I)alamin adenosyltransferase: JTY_1349; cob(I)alamin adenosyltransferase: cobO.
* Uroporphyrinogen I => Coproporphyrinogen I. Uroporphyrinogen I <=> Coproporphyrinogen I + 4 CO2 (R04972, EC 4.1.1.37). Catalysed by uroporphyrinogen decarboxylase: hemE.
* Protoporphyrin => Magnesium protoporphyrin. ATP + Protoporphyrin + Magnesium cation + H2O <=> ADP + Orthophosphate + Magnesium protoporphyrin + 2 H+ (R03877, EC 6.6.1.1). Catalysed by magnesium chelatase subunit D: JTY_2865; magnesium chelatase subunit I: JTY_0982.
* Fe2+ => Fe3+. Oxygen + 4 Fe2+ + 4 H+ <=> 4 Fe3+ + 2 H2O (R00078, EC 1.16.3.1). Catalysed by bacterioferritin: bfrA (JTY_1896); bacterioferritin B: bfrB (JTY_3906); multicopper oxidase: JTY_0868.
* Heme => Heme O. Heme + H2O + trans,trans-Farnesyl diphosphate <=> Heme O + Diphosphate (R07411, EC 2.5.1.141). Catalysed by heme o synthase: ctaB (JTY_1487).
* Heme O => Heme A. Heme O + H2O + 2 Acceptor <=> Heme A + 2 Reduced acceptor (R07412, EC 1.17.99.9). Catalysed by heme a synthase: JTY_1492.
* Cob(I)alamin => Cobamide coenzyme. ATP + Cob(I)alamin <=> Triphosphate + Cobamide coenzyme (R01492, EC 2.5.1.17). Catalysed by cob(I)alamin adenosyltransferase: JTY_1349; cob(I)alamin adenosyltransferase: cobO.
* Cobinamide => Adenosyl cobinamide. ATP + Cobinamide <=> Triphosphate + Adenosyl cobinamide (R07268, EC 2.5.1.17). Catalysed by cob(I)alamin adenosyltransferase: JTY_1349; cob(I)alamin adenosyltransferase: cobO.

[Modules complete in this genome]
* Cobalamin biosynthesis, cobyrinate a,c-diamide => cobalamin (M00122)
* Siroheme biosynthesis, glutamyl-tRNA => siroheme (M00846)
* Heme biosynthesis, bacteria, glutamyl-tRNA => coproporphyrin III => heme (M00926)
